Nicotinate and nicotinamide metabolism in Streptococcus gordonii
Subsystem of 1302.83 (emmamglass/PATHGENN), a genome-scale metabolic model of Streptococcus gordonii. It holds 13 reactions and 18 genes.
The model file names no subsystems; reactions are grouped by the subsystem or pathway that their identifiers have in BiGG, VMH, KEGG or MetaCyc, so a group may be only a fragment of its pathway.
Gene identifiers with a prefix, such as sgo:SGO_1221, appear to be sequence matches in KEGG and can belong to other species.

- ATP + NAD <=> NADP + ADP + H+ in the cytosol. Rxnbwi-19.X (EC 2.7.1.23), encoded by sgo:SGO_1221.
- Iminoaspartate + Glycerone-phosphate => Quinolinate + 2 H2O + Phosphate + H+ in the cytosol. Quinolinate Synthase (EC 2.5.1.72), encoded by saga:M5M_19155.
- Nicotinate D-ribonucleoside + Phosphate <=> Niacin + H+ + Ribose 1-phosphate in the cytosol. Nicotinate D-ribonucleoside:orthophosphate ribosyltransferase (EC 2.4.2.1), encoded by sor:SOR_1519 or sgo:SGO_1260 or sgo:SGO_1263.
- H2O + Nicotinamide <=> NH3 + Niacin in the cytosol. Nicotinamidase (EC 3.5.1.19, 3.5.1.4), encoded by tep:TepRe1_1603.
- PPi + Nicotinate ribonucleotide <=> PRPP + Niacin in the cytosol. Nicotinate Phosphoribosyltransferase (EC 2.4.2.11), encoded by sgo:SGO_0582 or aaxa:NCTC10138_01451.
- N-Ribosylnicotinamide + Phosphate <=> Nicotinamide + H+ + Ribose 1-phosphate in the cytosol. N-Ribosylnicotinamide:orthophosphate ribosyltransferase (EC 2.4.2.1), encoded by sor:SOR_1519 or sgo:SGO_1260 or sgo:SGO_1263.
- Nicotinamide ribonucleotide + ATP <=> NAD + PPi in the cytosol. Atp:Nicotinamide-Nucleotide Adenylyltransferase, Nucleus (EC 2.7.7.1, 2.7.7.18), encoded by sgo:SGO_0447 or smf:Smon_0517 or gdj:Gdia_1083 or soi:I872_01405 or obj:EIO64_03080.
- Nicotinate ribonucleotide + ATP => Deamido-NAD + PPi in the cytosol. Atp:Nicotinamide-Nucleotide Adenylyltransferase, Nucleus (EC 2.7.7.1, 2.7.7.18), encoded by sgo:SGO_0447 or smf:Smon_0517 or gdj:Gdia_1083 or soi:I872_01405 or obj:EIO64_03080.
- ATP + NH3 + Deamido-NAD => NAD + PPi + AMP + 2 H+ in the cytosol. Nad(+) Synthetase (EC 6.3.1.5, 6.3.5.1), encoded by sgo:SGO_0583.
- ATP + N-Ribosylnicotinamide <=> ADP + H+ + Nicotinamide ribonucleotide in the cytosol. ATP:N-ribosylnicotinamide 5'-phosphotransferase (EC 2.7.1.22), encoded by smf:Smon_0517 or soi:I872_01405.
- H2O + Nicotinamide ribonucleotide <=> Phosphate + N-Ribosylnicotinamide in the cytosol. Nicotinamide ribonucleotide phosphohydrolase (EC 3.1.3.5), encoded by bih:BIP78_1623 or sgo:SGO_0096 or scf:Spaf_1712.
- H2O + Nicotinamide ribonucleotide <=> NH3 + Nicotinate ribonucleotide in the cytosol. Nicotinamide-D-ribonucleotide amidohydrolase (EC 3.5.1.42), encoded by sgo:SGO_2046.
- H2O + Nicotinate ribonucleotide => Phosphate + Nicotinate D-ribonucleoside in the cytosol. Nicotinate D-ribonucleotide phosphohydrolase (EC 3.1.3.5), encoded by bih:BIP78_1623 or sgo:SGO_0096 or scf:Spaf_1712.

Genes: sor:SOR_1519, sgo:SGO_1260, sgo:SGO_1263, tep:TepRe1_1603, sgo:SGO_0447, smf:Smon_0517, gdj:Gdia_1083, soi:I872_01405, obj:EIO64_03080, bih:BIP78_1623, sgo:SGO_0096, scf:Spaf_1712, sgo:SGO_1221, saga:M5M_19155, sgo:SGO_0582, aaxa:NCTC10138_01451, sgo:SGO_0583, sgo:SGO_2046